detoxification of reactive carbonyls in chloroplasts in an organism or community that the file does not name
Subsystem of 180_genome (pavan-kumar-s/community_modelling), a genome-scale metabolic model of an organism or community that the file does not name. It holds 4 reactions and 2 genes.

1. Ethanol:NADP+ oxidoreductase, EC 1.1.1.2
   NADP + Ethanol <=> H+ + NADPH + Acetaldehyde  (cytosol)
   Genes: NODE_1_1359007_1357883

2. Glycerol:NADP+ oxidoreductase, EC 1.1.1.2
   NADP + Glycerol <=> H+ + NADPH + D-Glyceraldehyde  (cytosol)
   Genes: NODE_1_1359007_1357883 or NODE_1_853957_853154

3. indole-3-ethanol:NADP+ oxidoreductase, EC 1.1.1.2
   NADP + Tryptophol <=> H+ + NADPH + Indoleacetaldehyde  (cytosol)
   Genes: NODE_1_1359007_1357883

4. 6-Hydroxyhexanoate:NADP+ oxidoreductase, EC 1.1.1.2
   NADP + 6-Hydroxyhexanoate <=> H+ + NADPH + 6-Oxohexanoate  (cytosol)
   Genes: NODE_1_1359007_1357883